Pyruvate metabolism in Escherichia coli 53638
Subsystem of AGORA2 Escherichia coli 53638, a genome-scale metabolic model of Escherichia coli 53638, version 2.01. It holds 32 reactions and 62 genes.

- (3S)-citramalyl-CoA(5-) ⇌ Water + itaconyl-CoA(5-) in the cytosol. L-Citramalyl-CoA hydro-lyase, encoded by EC53638_RS10730.
- Aminoacetaldehyde + Water + Nicotinamide adenine dinucleotide ⇌ Glycine + 2 proton + Nicotinamide adenine dinucleotide - reduced in the cytosol. aldehyde dehydrogenase (aminoacetaldehyde, nad[c]) (EC 1.2.1.3), encoded by WP_000115958.1 or WP_000183976.1 or WP_000153502.1 or WP_001075690.1.
- (R)-Acetoin ⇌ (S)-Acetoin in the cytosol. (R)-Acetoin racemase, encoded by WP_000816280.1 or EC53638_RS12415.
- Carbon dioxide + Nicotinamide adenine dinucleotide - reduced + Succinyl-CoA → 2-Oxoglutarate + Coenzyme A + Nicotinamide adenine dinucleotide in the cytosol. 2-Oxogluterate synthase (EC 1.2.4.2, 1.8.1.4, 2.3.1.61), encoded by EC53638_RS02980 or EC53638_RS02975.
- D-Glyceraldehyde + proton + Nicotinamide adenine dinucleotide - reduced ⇌ Glycerol + Nicotinamide adenine dinucleotide in the cytosol. alcohol dehydrogenase (glycerol) (EC 1.1.1.1), encoded by EC53638_RS11285 or EC53638_RS23940 or EC53638_RS07405 or EC53638_RS22730 or WP_000855625.1 or WP_001058802.1.
- Water + (S)-lactaldehyde + Nicotinamide adenine dinucleotide → 2 proton + L-lactate + Nicotinamide adenine dinucleotide - reduced in the cytosol. Lactaldehyde Dehydrogenase (EC 1.2.1.22), encoded by EC53638_RS11290 or EC53638_RS23560.
- L-lactate → Acetaldehyde + Formate in the cytosol. S lactate acetaldehyde lyase formate forming, encoded by EC53638_RS06975.
- Acetaldehyde + Coenzyme A + Nicotinamide adenine dinucleotide ⇌ Acetyl-CoA + proton + Nicotinamide adenine dinucleotide - reduced in the cytosol. acetaldehyde dehydrogenase (acetylating) (EC 1.2.1.10), encoded by EC53638_RS17555 or EC53638_RS22730 or WP_000044314.1.
- Acetyl-CoA + Carboxybiotin-carboxyl-carrier protein → Holocarboxylase (biotin covalent bound to Lys residue of apoC) + Malonyl-CoA in the cytosol. Acetyl-CoA:carbon-dioxide ligase (ADP-forming) (EC 6.4.1.2), encoded by EC53638_RS18160 and EC53638_RS05625.
- Acetyl-CoA + Carbon dioxide + Reduced ferredoxin ⇌ Coenzyme A + Oxidized ferredoxin + proton + Pyruvate in the cytosol. Pyruvate-flavodoxin oxidoreductase (EC 1.2.7.-) (EC 1.2.7.1), encoded by EC53638_RS23380.
- Propanal + Pyruvate ⇌ 4-Hydroxy-2-oxohexanoate in the cytosol. 4-hydroxy-2-oxohexanoate pyruvate-lyase (propanal-forming), encoded by WP_001013499.1 or EC53638_RS04800.
- D-lactate + Nicotinamide adenine dinucleotide ⇌ proton + Nicotinamide adenine dinucleotide - reduced + Pyruvate in the cytosol. D-Lactate Dehydrogenase (EC 1.1.1.28), encoded by (EC53638_RS19660 or EC53638_RS23395 or WP_000097392.1) or (EC53638_RS23395 or EC53638_RS19660 or WP_000097392.1).
- Coenzyme A + Pyruvate → Acetyl-CoA + Formate in the cytosol. pyruvate formate lyase (EC 2.3.1.54), encoded by (EC53638_RS02440 or EC53638_RS13805 or EC53638_RS09085 or EC53638_RS01930) or (EC53638_RS01935 or EC53638_RS09080 or EC53638_RS02435).
- Acetyl-CoA + hydrogenphosphate ⇌ Acetyl phosphate + Coenzyme A in the cytosol. phosphotransacetylase (EC 2.3.1.8), encoded by WP_000086722.1 or EC53638_RS18255.
- Acetate + ATP ⇌ Acetyl phosphate + ADP in the cytosol. acetate kinase (EC 2.7.2.1), encoded by (EC53638_RS18260 or WP_000095707.1 or EC53638_RS13800) or EC53638_RS13800.
- Acetyl phosphate + Water → Acetate + proton + hydrogenphosphate in the cytosol. acylphosphatase (2) (EC 3.6.1.7), encoded by EC53638_RS01580.
- Acetate + Diphosphate → Acetyl phosphate + hydrogenphosphate in the cytosol. Pyrophosphate:acetate phosphotransferase, encoded by EC53638_RS03960 or WP_000855388.1.
- Formate + proton → Carbon dioxide + Hydrogen in the cytosol. Formate-hydrogen lyase (EC 1.2.1.2, 1.12.1.2), no gene assigned.
- Water + Pyruvate + Ubiquinone-8 → Acetate + Carbon dioxide + Ubiquinol-8 in the cytosol. pyruvate oxidase (EC 1.2.2.2), encoded by EC53638_RS02195.
- 2 Ferricytochrome c + L-lactate → 2 Ferrocytochrome C + 2 proton + Pyruvate in the cytosol. L-Lactate dehydrogenase, irreversible, encoded by EC53638_RS11185.
- L-lactate + Ubiquinone-8 → Pyruvate + Ubiquinol-8 in the cytosol. L-Lactate dehydrogenase (ubiquinone) (EC 1.1.2.3), encoded by EC53638_RS11185.
- L-lactate + Menaquinone 8 → Menaquinol 8 + Pyruvate in the cytosol. L-Lactate dehydrogenase (menaquinone) (EC 1.1.2.3), encoded by EC53638_RS11185.
- glycolaldehyde + proton + Nicotinamide adenine dinucleotide - reduced ⇌ 1,2-Ethanediol + Nicotinamide adenine dinucleotide in the cytosol. Lactaldehyde reductase (glycolaldehyde), encoded by WP_000013588.1 or EC53638_RS15530.
- L-malate + Nicotinamide adenine dinucleotide phosphate → Carbon dioxide + Nicotinamide adenine dinucleotide phosphate - reduced + Pyruvate in the cytosol. Malic Enzyme (NADP) (EC 1.1.1.40), encoded by WP_000342644.1 or EC53638_RS17515.
- glycerone + Phosphoenolpyruvate → Dihydroxyacetone phosphate + Pyruvate in the cytosol. Dihydroxyacetone phosphotransferase (EC 2.7.1.121), encoded by EC53638_RS22510 or EC53638_RS22510 or EC53638_RS22510 or EC53638_RS22515 or EC53638_RS22510 or EC53638_RS22520.
- Dihydroxyacetone phosphate → methylglyoxal + hydrogenphosphate in the cytosol. Methylglyoxal Synthase (EC 4.2.3.3), encoded by EC53638_RS01610 or WP_001300874.1.
- Reduced glutathione + methylglyoxal → (R)-S-lactoylglutathionate(1-) in the cytosol. Lactoylglutathione Lyase (EC 4.4.1.5), encoded by EC53638_RS24670 or WP_000946654.1.
- Water + (R)-S-lactoylglutathionate(1-) → Reduced glutathione + proton + D-lactate in the cytosol. Hydroxyacylglutathione Hydrolase (EC 3.1.2.6), encoded by WP_001052717.1 or EC53638_RS05485.
- 2 Ferricytochrome c + D-lactate → 2 Ferrocytochrome C + 2 proton + Pyruvate in the cytosol. D-Lactate dehydrogenase irreversible (EC 1.1.2.4, 1.1.2.5), encoded by EC53638_RS19660 or EC53638_RS23395 or WP_000097392.1.
- D-lactate + Ubiquinone-8 → Pyruvate + Ubiquinol-8 in the cytosol. D-lactate dehydrogenase (EC 1.1.2.4), encoded by WP_000097392.1 or EC53638_RS23395 or EC53638_RS19660.
- Carbon dioxide + Water + Phosphoenolpyruvate → proton + Oxaloacetate + hydrogenphosphate in the cytosol. phosphoenolpyruvate carboxylase (EC 4.1.1.31), encoded by WP_001005579.1 or EC53638_RS09060.
- Oxaloacetate + Diphosphate → Carbon dioxide + Phosphoenolpyruvate + hydrogenphosphate in the cytosol. Pyrophosphate:oxaloacetate carboxy-lyase (transphosphorylating), encoded by EC53638_RS14915 or WP_000122080.1.

Genes: EC53638_RS10730, WP_000115958.1, WP_000183976.1, WP_000153502.1, WP_001075690.1, EC53638_RS17555, EC53638_RS22730, WP_000044314.1, EC53638_RS18160, EC53638_RS05625, EC53638_RS18260, WP_000095707.1, EC53638_RS13800, WP_000816280.1, EC53638_RS12415, EC53638_RS01580, EC53638_RS02980, EC53638_RS02975, EC53638_RS11285, EC53638_RS23940, EC53638_RS07405, WP_000855625.1, WP_001058802.1, EC53638_RS22510, EC53638_RS22515, EC53638_RS22520, EC53638_RS19660, EC53638_RS23395, WP_000097392.1, WP_001052717.1, EC53638_RS05485, WP_001013499.1, EC53638_RS04800, EC53638_RS06975, EC53638_RS11290, EC53638_RS23560, WP_000013588.1, EC53638_RS15530, EC53638_RS24670, WP_000946654.1, EC53638_RS11185, WP_000342644.1, EC53638_RS17515, EC53638_RS01610, WP_001300874.1, EC53638_RS02440, EC53638_RS13805, EC53638_RS09085, EC53638_RS01930, EC53638_RS01935, EC53638_RS09080, EC53638_RS02435, EC53638_RS23380, EC53638_RS02195, WP_001005579.1, EC53638_RS09060, EC53638_RS03960, WP_000855388.1, EC53638_RS14915, WP_000122080.1, WP_000086722.1, EC53638_RS18255